Amborella_trichopoda_SEED_model (dengxiao01/model_contorl): fatty acid salvage
Organism: Amborella trichopoda
3 reactions and 9 genes.
The model file names no subsystems; reactions are grouped by the subsystem or pathway that their identifiers have in BiGG, VMH, KEGG or MetaCyc, so a group may be only a fragment of its pathway.

reaction | equation | compartment | EC | gene rule | PMID
fatty-acid--CoA ligase (decanoate), peroxisomal | ATP + CoA + Decanoate → PPi + AMP + H+ + Decanoyl-CoA | stroma_0 | 6.2.1.3 | evm_27.model.AmTr_v1.0_scaffold00059.190 or evm_27.model.AmTr_v1.0_scaffold00017.91 or evm_27.model.AmTr_v1.0_scaffold00003.82 or evm_27.model.AmTr_v1.0_scaffold00159.1 or evm_27.model.AmTr_v1.0_scaffold00061.230 or evm_27.model.AmTr_v1.0_scaffold00003.80 or evm_27.model.AmTr_v1.0_scaffold00025.376 or evm_27.model.AmTr_v1.0_scaffold00003.79 or evm_27.model.AmTr_v1.0_scaffold00011.2 | -
fatty-acid--CoA ligase (decanoate), peroxisomal | ATP + CoA + Decanoate → PPi + AMP + H+ + Decanoyl-CoA | endoplasmic_Reticulum_0 | 6.2.1.3 | evm_27.model.AmTr_v1.0_scaffold00059.190 or evm_27.model.AmTr_v1.0_scaffold00017.91 or evm_27.model.AmTr_v1.0_scaffold00003.82 or evm_27.model.AmTr_v1.0_scaffold00159.1 or evm_27.model.AmTr_v1.0_scaffold00061.230 or evm_27.model.AmTr_v1.0_scaffold00003.80 or evm_27.model.AmTr_v1.0_scaffold00025.376 or evm_27.model.AmTr_v1.0_scaffold00003.79 or evm_27.model.AmTr_v1.0_scaffold00011.2 | -
fatty-acid--CoA ligase (decanoate), peroxisomal | ATP + CoA + Decanoate → PPi + AMP + H+ + Decanoyl-CoA | peroxisome_0 | 6.2.1.3 | evm_27.model.AmTr_v1.0_scaffold00059.190 or evm_27.model.AmTr_v1.0_scaffold00017.91 or evm_27.model.AmTr_v1.0_scaffold00003.82 or evm_27.model.AmTr_v1.0_scaffold00159.1 or evm_27.model.AmTr_v1.0_scaffold00061.230 or evm_27.model.AmTr_v1.0_scaffold00003.80 or evm_27.model.AmTr_v1.0_scaffold00025.376 or evm_27.model.AmTr_v1.0_scaffold00003.79 or evm_27.model.AmTr_v1.0_scaffold00011.2 | -

Genes: evm_27.model.AmTr_v1.0_scaffold00059.190, evm_27.model.AmTr_v1.0_scaffold00017.91, evm_27.model.AmTr_v1.0_scaffold00003.82, evm_27.model.AmTr_v1.0_scaffold00159.1, evm_27.model.AmTr_v1.0_scaffold00061.230, evm_27.model.AmTr_v1.0_scaffold00003.80, evm_27.model.AmTr_v1.0_scaffold00025.376, evm_27.model.AmTr_v1.0_scaffold00003.79, evm_27.model.AmTr_v1.0_scaffold00011.2